Biotin metabolism in Butyrivibrio fibrisolvens 16/4
Subsystem of AGORA 1.03 Butyrivibrio fibrisolvens 16/4, a genome-scale metabolic model of Butyrivibrio fibrisolvens 16/4. It holds 3 reactions and 5 genes.

reaction | equation | compartment | EC | gene rule | PMID
BACCLi: biotin-[acetyl-CoA-carboxylase] ligase, irreversible | Biotinyl-5-AMP + Diphosphate => ATP + Biotin + proton | cytosol | - | 657324.3.peg.2639 or 657324.3.peg.3059 | -
BTNCLi: biotin-carboxyl-carrier-protein:carbon-dioxide ligase (ADP-forming) | Holocarboxylase (biotin covalent bound to Lys residue of apoC) + ATP + Bicarbonate => ADP + Carboxybiotin-carboxyl-carrier protein + proton + hydrogenphosphate | cytosol | - | (657324.3.peg.2639 and 657324.3.peg.592 and 657324.3.peg.593) or (657324.3.peg.3059 and 657324.3.peg.592 and 657324.3.peg.593) | -
BTS4: Biotin synthase | S-Adenosyl-L-methionine + Dethiobiotin + Sulfur => Biotin + 5-Deoxyadenosine + proton + L-methionine | cytosol | 2.8.1.6 | 657324.3.peg.3068 | -

Genes: 657324.3.peg.2639, 657324.3.peg.3059, 657324.3.peg.592, 657324.3.peg.593, 657324.3.peg.3068